AGORA 1.03 Enterococcus faecalis TX1322: genome-scale metabolic model of Enterococcus faecalis TX1322
AGORA reconstructs the metabolism of human gut microbes semi-automatically (Magnusdottir et al. 2017, PMID 27893703).

The model has 1142 reactions, 993 metabolites and 791 genes. Metabolites by compartment: cytosol 847, extracellular space 146.

Subsystems (reactions, genes):
- Exchange/demand reaction: 154, 127
- Transport, extracellular: 152, 182
- Glycerophospholipid metabolism: 142, 23
- Fatty acid synthesis: 106, 8
- Nucleotide interconversion: 72, 34
- Cell wall biosynthesis: 46, 28
- Glycolysis/gluconeogenesis: 30, 40
- Pyrimidine synthesis: 25, 19
- Pentose phosphate pathway: 24, 23
- Purine catabolism: 20, 15
- Valine, leucine, and isoleucine metabolism: 19, 10
- Pyruvate metabolism: 19, 22
- Folate metabolism: 18, 11
- Peptide metabolism: 18, 3
- Aminosugar metabolism: 13, 21
- Glycine, serine, alanine, and threonine metabolism: 13, 12
- Pyrimidine catabolism: 13, 9
- Arginine and proline metabolism: 12, 22
- Methionine and cysteine metabolism: 12, 15
- Starch and sucrose metabolism: 12, 11
- Purine synthesis: 11, 13
- Fructose and mannose metabolism: 11, 10
- NAD metabolism: 11, 9
- CoA synthesis: 10, 11
- Phenylalanine metabolism: 10, 11
- Lysine metabolism: 9, 6
- Inositol phosphate metabolism: 9, 7
- Galactose metabolism: 9, 15
- Fatty acid oxidation: 9, 6
- Reactions with no subsystem: 8, 15
- Pentose and glucuronate interconversions: 7, 11
- Ubiquinone and other terpenoid-quinone biosynthesis: 7, 7
- Thiamine metabolism: 7, 8
- Alanine and aspartate metabolism: 6, 10
- Terpenoid backbone biosynthesis: 6, 6
- Glutamate metabolism: 6, 5
- Squalene and cholesterol synthesis: 5, 5
- Vitamin B2 metabolism: 5, 4
- Vitamin B6 metabolism: 4, 3
- Butanoate metabolism: 4, 3
- Nucleotide salvage pathway: 4, 3
- Glutathione metabolism: 4, 5
- Citric acid cycle: 4, 6
- Cholesterol metabolism: 4, 4
- Bile acid metabolism: 4, 1
- Plant polysaccharide degradation: 4, 1
- Urea cycle: 3, 4
- Vitamin B12 metabolism: 3, 1
- Glyoxylate and dicarboxylate metabolism: 3, 2
- ROS detoxification: 3, 4
- Benzoate degradation: 2, 3
- Biotin metabolism: 2, 3
- Heme synthesis: 2, 2
- Nucleotide sugar metabolism: 2, 3
- Unassigned: 2, 5
- Propanoate metabolism: 2, 2
- Tyrosine metabolism: 2, 1
- Others: 2, 1
- Aminobenzoate degradation: 1, 1
- Methane metabolism: 1, 3
- Tropane, piperidine and pyridine alkaloid biosynthesis: 1, 0
- Tryptophan metabolism: 1, 1
- Ascorbate and aldarate metabolism: 1, 1
- beta-Alanine metabolism: 1, 1
- Nitrogen metabolism: 1, 0
- tRNA Charging: 1, 1
- Tetrahydrobiopterin metabolism: 1, 1
- Miscellaneous: 1, 0
- Biosynthesis of siderophore group nonribosomal peptides: 1, 2
- Oxidative phosphorylation: 1, 1
- Lipoate metabolism: 1, 3
- Selenoamino acid metabolism: 1, 1
- Lipopolysaccharide biosynthesis: 1, 1
- Sulfur metabolism: 1, 2

Biomass reaction biomass525: 0.0078094 acyl carrier protein + 0.092476 Peptidoglycan polymer (n subunits) + 0.50006 L-alanine + 0.0078094 S-Adenosyl-L-methionine + 0.28827 L-argininium(1+) + 0.23468 L-asparagine + 0.23468 L-aspartate(1-) + 40.1701 ATP + 0.0078094 calcium(2+) + 0.0078094 Chloride + 0.0078094 Coenzyme A + 0.0078094 Co2+ + 0.12988 CTP + 0.0078094 Cu2+ + 0.08898 L-cysteine + 0.011747 dATP + 0.011747 dCTP + 0.011747 dGTP + DNA replication + 0.011747 dTTP + 0.0078094 Flavin adenine dinucleotide oxidized + 0.0078094 Fe2+ + 0.0078094 Fe3+ + 0.25601 L-glutamine + 0.25601 L-glutamate(1-) + 0.5958 Glycine + 0.2091 GTP + 34.7965 Water + 0.092623 L-histidine + 0.28255 L-isoleucine + 0.0078094 potassium + 0.43866 L-leucine + 0.33355 L-lysinium(1+) + 0.14934 L-methionine + 0.0078094 magnesium + 0.0078094 Mn2+ + 0.0078094 Nicotinamide adenine dinucleotide + 0.0078094 Nicotinamide adenine dinucleotide phosphate + 0.18056 L-phenylalanine + 0.21543 L-proline + Protein biosynthesis + 0.0078094 Pyridoxal 5-phosphate + 0.0078094 Riboflavin + RNA transcription + 0.2097 L-serine + 0.0078094 sulfate + 0.24665 L-threonine + 0.055157 L-tryptophan + 0.13425 L-tyrosine + 0.092476 Undecaprenyl diphosphate + 0.14027 UTP + 0.4116 L-valine + 0.0078094 Zinc => 0.092476 Peptidoglycan polymer (n-1 subunits) + 40 ADP + 0.0078094 apoprotein + Produced biomass + 40 proton + 39.9922 hydrogenphosphate + 0.6024 Diphosphate